Glyoxylate and dicarboxylate metabolism in Enterobacter asburiae (strain LF7a)
Subsystem of Path2Models BMID000000141014, a genome-scale metabolic model of Enterobacter asburiae (strain LF7a). It holds 27 reactions and 39 genes.
The model assigns no subsystems; reactions are grouped by the KEGG pathway of their KEGG reaction, so a group may be only a fragment of its pathway. Arrows are two-way because the pipeline did not curate directions.

- H2O + cis-aconitate(3-) <-> isocitrate(3-) in the intracellular. isocitrate hydro-lyase (cis-aconitate-forming) (EC 4.2.1.3), encoded by Entas_0720 or Entas_2363.
- isocitrate(3-) <-> succinate(2-) + glyoxylate in the intracellular. isocitrate glyoxylate-lyase (succinate-forming) (EC 4.1.3.1), encoded by Entas_0241.
- H2O + acetyl-CoA(4-) + glyoxylate <-> H(+) + CoA + (S)-malate in the intracellular. acetyl-CoA:glyoxylate C-acetyltransferase (thioester-hydrolysing, carboxymethyl-forming) (EC 2.3.3.9, 4.1.3.2), encoded by Entas_0240.
- H(+) + NADH(2-) + oxaloacetate <-> NAD(+) + (S)-malate in the intracellular. (S)-malate:NAD+ oxidoreductase (EC 1.1.1.299, 1.1.1.37, 1.1.1.38), encoded by Entas_3923.
- H(+) + NADH(2-) + 3-hydroxypyruvate <-> D-glycerate + NAD(+) in the intracellular. D-Glycerate:NAD+ 2-oxidoreductase (EC 1.1.1.26, 1.1.1.29, 1.1.1.79, 1.1.1.81), encoded by Entas_0646 or Entas_1568.
- H(+) + 3-phospho-D-glycerate + ADP <-> D-glycerate + ATP in the intracellular. ATP:(R)-glycerate 3-phosphotransferase (EC 2.7.1.31), encoded by Entas_3486 or Entas_3796.
- H(+) + 3-hydroxypyruvate + NADPH <-> D-glycerate + NADP(+) in the intracellular. D-Glycerate:NADP+ 2-oxidoreductase (EC 1.1.1.79, 1.1.1.81, 1.1.1.92), encoded by Entas_0646 or Entas_1568.
- H(+) + NADH(2-) + 2-hydroxy-3-oxopropanoate <-> D-glycerate + NAD(+) in the intracellular. (R)-Glycerate:NAD+ oxidoreductase (EC 1.1.1.-, 1.1.1.60), encoded by Entas_3797.
- H(+) + 2-hydroxy-3-oxopropanoate + NADPH <-> D-glycerate + NADP(+) in the intracellular. (R)-Glycerate:NADP+ oxidoreductase (EC 1.1.1.60), encoded by Entas_3797.
- H(+) + NADPH + glyoxylate <-> glycolate + NADP(+) in the intracellular. glycolate:NADP+ oxidoreductase (EC 1.1.1.26, 1.1.1.79), encoded by Entas_1568.
- H2O + glycolaldehyde + NAD(+) <-> 2 H(+) + NADH(2-) + glycolate in the intracellular. glycolaldehyde:NAD+ oxidoreductase (EC 1.2.1.21), encoded by Entas_2086.
- H2O + 2-phosphonatoglycolate(3-) <-> glycolate + phosphate in the intracellular. 2-Phosphoglycolate phosphohydrolase (EC 3.1.3.18), encoded by Entas_4081.
- hydrogen peroxide + glyoxylate <-> glycolate + dioxygen in the intracellular. Glycolate:oxygen 2-oxidoreductase (EC 1.1.3.-, 1.1.3.15), encoded by Entas_1568.
- H(+) + NADH(2-) + glyoxylate <-> glycolate + NAD(+) in the intracellular. Glycolate:NAD+ oxidoreductase (EC 1.1.1.26, 1.1.1.29, 1.1.1.79), encoded by Entas_1568.
- AH2 + glyoxylate <-> glycolate + an oxidized electron acceptor in the intracellular. glycolate:acceptor 2-oxidoreductase (EC 1.1.99.14), encoded by Entas_1568.
- formate + NAD(+) <-> NADH(2-) + CO(2) in the intracellular. Formate:NAD+ oxidoreductase (EC 1.2.1.2), encoded by Entas_0316 or Entas_1772 or Entas_1974 or Entas_1975 or Entas_1976 or Entas_2219 or Entas_2220 or Entas_2221 or Entas_4379 or Entas_4380 or Entas_4381 or Entas_4382.
- glycine + (6S)-5,6,7,8-tetrahydrofolate + NAD(+) <-> NADH(2-) + CO(2) + NH4(+) + (6R)-5,10-methylenetetrahydrofolate in the intracellular. glycine synthase (EC 1.4.4.2, 1.8.1.4, 2.1.2.10), encoded by Entas_3588 or Entas_3589.
- (6R)-5,10-methylenetetrahydrofolate + H2O + glycine <-> L-serine + (6S)-5,6,7,8-tetrahydrofolate in the intracellular. 5,10-Methylenetetrahydrofolate:glycine hydroxymethyltransferase (EC 2.1.2.1), encoded by Entas_3265 or Entas_3589.
- L-serine + glyoxylate <-> glycine + 3-hydroxypyruvate in the intracellular. L-Serine:glyoxylate aminotransferase (EC 2.6.1.45), encoded by Entas_3265.
- H2O + 10-formyltetrahydrofolate(2-) <-> H(+) + formate + (6S)-5,6,7,8-tetrahydrofolate in the intracellular. 10-Formyltetrahydrofolate amidohydrolase (EC 3.5.1.10), encoded by Entas_2416.
- H(+) + L-glutamine zwitterion + ADP + phosphate <-> NH4(+) + ATP + L-glutamate in the intracellular. L-Glutamate:ammonia ligase (ADP-forming) (EC 6.3.1.2), encoded by Entas_4401 or Entas_2154.
- 2 H2O + dioxygen <-> 2 hydrogen peroxide in the intracellular. hydrogen-peroxide:hydrogen-peroxide oxidoreductase (EC 1.11.1.21, 1.11.1.6), encoded by Entas_1730.
- 2 H(+) + 3-phospho-D-glycerate + 2-phosphonatoglycolate(3-) <-> D-ribulose 1,5-bisphosphate(4-) + dioxygen in the intracellular. D-Ribulose 1,5-bisphosphate oxygenase (EC 4.1.1.-, 4.1.1.39), encoded by Entas_3673 or Entas_4246.
- pyruvate + glyoxylate <-> 4-hydroxy-2-oxoglutarate(2-) in the intracellular. 4-hydroxy-2-oxoglutarate glyoxylate-lyase (pyruvate-forming) (EC 4.1.1.3, 4.1.2.14, 4.1.3.16), encoded by Entas_2557.
- H2O + cis-aconitate(3-) <-> citrate in the intracellular. citrate hydro-lyase (cis-aconitate-forming) (EC 4.2.1.3, 4.2.1.4), encoded by Entas_0720 or Entas_2363.
- H2O + acetyl-CoA(4-) + oxaloacetate <-> H(+) + CoA + citrate in the intracellular. acetyl-CoA:oxaloacetate C-acetyltransferase (thioester-hydrolysing) (EC 2.3.3.1, 2.3.3.3, 4.1.3.7), encoded by Entas_1199 or Entas_3637 or Entas_3638 or Entas_3639.
- CoA + acetoacetyl-CoA(4-) <-> 2 acetyl-CoA(4-) in the intracellular. Acetyl-CoA:acetyl-CoA C-acetyltransferase (EC 2.3.1.16, 2.3.1.9), encoded by Entas_3549.

Genes: Entas_0720, Entas_2363, Entas_1199, Entas_3637, Entas_3638, Entas_3639, Entas_3923, Entas_3549, Entas_4401, Entas_2154, Entas_3486, Entas_3796, Entas_3265, Entas_3589, Entas_0646, Entas_1568, Entas_0240, Entas_2557, Entas_0241, Entas_2416, Entas_0316, Entas_1772, Entas_1974, Entas_1975, Entas_1976, Entas_2219, Entas_2220, Entas_2221, Entas_4379, Entas_4380, Entas_4381, Entas_4382, Entas_2086, Entas_3797, Entas_4081, Entas_3588, Entas_1730, Entas_3673, Entas_4246